Carbon metabolism - Oceanobacillus oncorhynchi
KEGG pathway oon01200
Organism: Oceanobacillus oncorhynchi (Prokaryotes > Bacteria > Bacilli > Oceanobacillus)
Projected from a reference pathway through KEGG orthologs, so not all of it need apply to this organism.
Class: Pathway map

## Pentose phosphate pathway (Pentose phosphate cycle) (module M00004, complete in this genome)
Step 1: beta-D-Glucose 6-phosphate => D-Glucono-1,5-lactone 6-phosphate. beta-D-Glucose 6-phosphate + NADP+ <=> D-Glucono-1,5-lactone 6-phosphate + NADPH + H+ (R02736, EC 1.1.1.363, 1.1.1.49). Catalysed by glucose-6-phosphate 1-dehydrogenase: zwf (NP440_19980). Alternatively: beta-D-Glucose 6-phosphate + NAD+ <=> D-Glucono-1,5-lactone 6-phosphate + NADH + H+ (R10907, EC 1.1.1.363). Catalysed by glucose-6-phosphate 1-dehydrogenase: zwf.
Step 2: D-Glucono-1,5-lactone 6-phosphate => 6-Phospho-D-gluconate. D-Glucono-1,5-lactone 6-phosphate + H2O <=> 6-Phospho-D-gluconate (R02035, EC 3.1.1.31). Catalysed by 6-phosphogluconolactonase: NP440_13330.
Step 3: 6-Phospho-D-gluconate => D-Ribulose 5-phosphate. 6-Phospho-D-gluconate + NADP+ <=> D-Ribulose 5-phosphate + CO2 + NADPH + H+ (R01528, EC 1.1.1.44). Catalysed by 6-phosphogluconate dehydrogenase: gndA (NP440_01260), gnd (NP440_02965). Alternatively: 6-Phospho-D-gluconate + NAD+ <=> D-Ribulose 5-phosphate + CO2 + NADH + H+ (R10221, EC 1.1.1.343). Catalysed by 6-phosphogluconate dehydrogenase: gndA, gnd.
Step 4: D-Ribulose 5-phosphate <=> D-Xylulose 5-phosphate (R01529, EC 5.1.3.1). Catalysed by ribulose-phosphate 3-epimerase: rpe (NP440_15060).
Step 5: From the product of step 3: D-Ribulose 5-phosphate <=> D-Ribose 5-phosphate. D-Ribose 5-phosphate <=> D-Ribulose 5-phosphate (R01056, EC 5.3.1.6). Catalysed by ribose 5-phosphate isomerase A: rpiA (NP440_18285), rpiA (NP440_18595); ribose 5-phosphate isomerase B: NP440_01425.
Step 6: D-Ribose 5-phosphate + D-Xylulose 5-phosphate <=> Sedoheptulose 7-phosphate + D-Glyceraldehyde 3-phosphate. Sedoheptulose 7-phosphate + D-Glyceraldehyde 3-phosphate <=> D-Ribose 5-phosphate + D-Xylulose 5-phosphate (R01641, EC 2.2.1.1). Catalysed by transketolase: tkt (NP440_01415), NP440_03660, NP440_03665, tkt (NP440_06470), tkt (NP440_13740).
Step 7: Sedoheptulose 7-phosphate + D-Glyceraldehyde 3-phosphate <=> D-Erythrose 4-phosphate + D-Fructose 6-phosphate (R08575, EC 2.2.1.2). Catalysed by transaldolase: fsa (NP440_20300).
Step 8: D-Erythrose 4-phosphate + D-Xylulose 5-phosphate <=> D-Fructose 6-phosphate + D-Glyceraldehyde 3-phosphate. D-Fructose 6-phosphate + D-Glyceraldehyde 3-phosphate <=> D-Erythrose 4-phosphate + D-Xylulose 5-phosphate (R01067, EC 2.2.1.1). Catalysed by transketolase: tkt, NP440_03660, NP440_03665.
Step 9: D-Fructose 6-phosphate <=> alpha-D-Glucose 6-phosphate. alpha-D-Glucose 6-phosphate <=> D-Fructose 6-phosphate (R13199, EC 5.3.1.9). Catalysed by glucose-6-phosphate isomerase: NP440_16695.
Step 10: alpha-D-Glucose 6-phosphate <=> beta-D-Glucose 6-phosphate (R02739, EC 5.3.1.9). Catalysed by glucose-6-phosphate isomerase: NP440_16695.

## Glycolysis (Embden-Meyerhof pathway), glucose => pyruvate (module M00001, complete in this genome)
Step 1: alpha-D-Glucose => alpha-D-Glucose 6-phosphate. ATP + alpha-D-Glucose <=> ADP + alpha-D-Glucose 6-phosphate (R01786, EC 2.7.1.2). Catalysed by glucokinase: NP440_14010.
Step 2: alpha-D-Glucose 6-phosphate <=> D-Fructose 6-phosphate. Reaction R13199 (NP440_16695), as in step 9 of module M00004.
Step 3: D-Fructose 6-phosphate => D-Fructose 1,6-bisphosphate. ATP + D-Fructose 6-phosphate <=> ADP + D-Fructose 1,6-bisphosphate (R00756, EC 2.7.1.11). Catalysed by 6-phosphofructokinase 1: pfkA (NP440_15770); ATP-dependent phosphofructokinase / diphosphate-dependent phosphofructokinase: NP440_03630.
Step 4: D-Fructose 1,6-bisphosphate <=> Glycerone phosphate + D-Glyceraldehyde 3-phosphate (R01068, EC 4.1.2.13). Catalysed by fructose-bisphosphate aldolase, class I: NP440_21350; fructose-bisphosphate aldolase, class II: NP440_03475, NP440_17630, fba (NP440_20305), NP440_21375.
Step 5: Glycerone phosphate <=> D-Glyceraldehyde 3-phosphate. D-Glyceraldehyde 3-phosphate <=> Glycerone phosphate (R01015, EC 5.3.1.1). Catalysed by triosephosphate isomerase (TIM): tpiA (NP440_01430), tpiA (NP440_17515).
Step 6: D-Glyceraldehyde 3-phosphate <=> 3-Phospho-D-glyceroyl phosphate. D-Glyceraldehyde 3-phosphate + Orthophosphate + NAD+ <=> 3-Phospho-D-glyceroyl phosphate + NADH + H+ (R01061, EC 1.2.1.12, 1.2.1.59). Catalysed by glyceraldehyde 3-phosphate dehydrogenase (phosphorylating): gap (NP440_17525); glyceraldehyde-3-phosphate dehydrogenase (NAD(P)+) (phosphorylating): NP440_13230. Alternatively: D-Glyceraldehyde 3-phosphate + Orthophosphate + NADP+ <=> 3-Phospho-D-glyceroyl phosphate + NADPH + H+ (R01063, EC 1.2.1.59). Catalysed by glyceraldehyde-3-phosphate dehydrogenase (NAD(P)+) (phosphorylating): NP440_13230.
Step 7: 3-Phospho-D-glyceroyl phosphate <=> 3-Phospho-D-glycerate. ATP + 3-Phospho-D-glycerate <=> ADP + 3-Phospho-D-glyceroyl phosphate (R01512, EC 2.7.2.3). Catalysed by phosphoglycerate kinase: NP440_17520.
Step 8: 3-Phospho-D-glycerate <=> 2-Phospho-D-glycerate. 2-Phospho-D-glycerate <=> 3-Phospho-D-glycerate (R01518, EC 5.4.2.11, 5.4.2.12). Catalysed by 2,3-bisphosphoglycerate-dependent phosphoglycerate mutase: NP440_02435, gpmA (NP440_03110); 2,3-bisphosphoglycerate-independent phosphoglycerate mutase: gpmI (NP440_17510).
Step 9: 2-Phospho-D-glycerate <=> Phosphoenolpyruvate. 2-Phospho-D-glycerate <=> Phosphoenolpyruvate + H2O (R00658, EC 4.2.1.11). Catalysed by enolase 1/2/3: eno (NP440_17505).
Step 10: Phosphoenolpyruvate => Pyruvate. ATP + Pyruvate <=> ADP + Phosphoenolpyruvate (R00200, EC 2.7.1.40). Catalysed by pyruvate kinase: pyk (NP440_15765).

## Citrate cycle (TCA cycle, Krebs cycle) (module M00009, complete in this genome)
Step 1: Acetyl-CoA + Oxaloacetate <=> Citrate. Citrate + CoA <=> Acetyl-CoA + H2O + Oxaloacetate (R00351, EC 2.3.3.1, 2.3.3.5). Catalysed by citrate synthase: NP440_09965, citZ (NP440_15750), mmgD (NP440_16375).
Step 2: Citrate => Isocitrate. Citrate <=> cis-Aconitate + H2O (R01325, EC 4.2.1.3). Catalysed by aconitate hydratase: NP440_05875, acnA (NP440_10870). Then: Isocitrate <=> cis-Aconitate + H2O (R01900, EC 4.2.1.3). Catalysed by aconitate hydratase: NP440_05875, acnA. Alternatively: Citrate <=> Isocitrate (R01324, EC 4.2.1.3). Catalysed by aconitate hydratase: NP440_05875, acnA.
Step 3: Isocitrate => 2-Oxoglutarate. Isocitrate + NADP+ <=> Oxalosuccinate + NADPH + H+ (R01899, EC 1.1.1.42). Catalysed by isocitrate dehydrogenase: icd (NP440_15745). Then: Oxalosuccinate <=> 2-Oxoglutarate + CO2 (R00268, EC 1.1.1.42). Catalysed by isocitrate dehydrogenase: icd. Alternatively: Isocitrate + NADP+ <=> 2-Oxoglutarate + CO2 + NADPH + H+ (R00267, EC 1.1.1.42). Catalysed by isocitrate dehydrogenase: icd.
Step 4: 2-Oxoglutarate + Enzyme N6-(lipoyl)lysine => [Dihydrolipoyllysine-residue succinyltransferase] S-succinyldihydrolipoyllysine. 2-Oxoglutarate + Thiamin diphosphate <=> 3-Carboxy-1-hydroxypropyl-ThPP + CO2 (R00621, EC 1.2.4.2). Catalysed by 2-oxoglutarate dehydrogenase E1 component: NP440_10765. Then: 3-Carboxy-1-hydroxypropyl-ThPP + Enzyme N6-(lipoyl)lysine <=> [Dihydrolipoyllysine-residue succinyltransferase] S-succinyldihydrolipoyllysine + Thiamin diphosphate (R03316, EC 1.2.4.2). Catalysed by 2-oxoglutarate dehydrogenase E1 component: NP440_10765. Alternatively: 2-Oxoglutarate + Enzyme N6-(lipoyl)lysine <=> [Dihydrolipoyllysine-residue succinyltransferase] S-succinyldihydrolipoyllysine + CO2 (R01700, EC 1.2.4.2). Catalysed by 2-oxoglutarate dehydrogenase E1 component: NP440_10765.
Step 5: [Dihydrolipoyllysine-residue succinyltransferase] S-succinyldihydrolipoyllysine => Succinyl-CoA + Enzyme N6-(dihydrolipoyl)lysine. Succinyl-CoA + Enzyme N6-(dihydrolipoyl)lysine <=> CoA + [Dihydrolipoyllysine-residue succinyltransferase] S-succinyldihydrolipoyllysine (R02570, EC 2.3.1.61). Catalysed by 2-oxoglutarate dehydrogenase E2 component (dihydrolipoamide succinyltransferase): odhB (NP440_10770).
Step 6: Enzyme N6-(dihydrolipoyl)lysine => Enzyme N6-(lipoyl)lysine. Enzyme N6-(dihydrolipoyl)lysine + NAD+ <=> Enzyme N6-(lipoyl)lysine + NADH + H+ (R07618, EC 1.8.1.4). Catalysed by dihydrolipoyl dehydrogenase: lpdA (NP440_10325), lpdA (NP440_12465), lpdA (NP440_15545), lpdA (NP440_21715).
Step 7: Succinyl-CoA <=> Succinate. ATP + Succinate + CoA <=> ADP + Orthophosphate + Succinyl-CoA (R00405, EC 6.2.1.5). Catalysed by succinyl-CoA synthetase alpha subunit: sucD (NP440_14890); succinyl-CoA synthetase beta subunit: sucC (NP440_14895).
Step 8: Succinate <=> Fumarate. Quinone + Succinate <=> Hydroquinone + Fumarate (R02164, EC 1.3.5.1). Catalysed by succinate dehydrogenase flavoprotein subunit: sdhA (NP440_13005); succinate dehydrogenase iron-sulfur subunit: sdhB (NP440_13000); succinate dehydrogenase cytochrome b subunit: NP440_13010.
Step 9: Fumarate <=> (S)-Malate. (S)-Malate <=> Fumarate + H2O (R01082, EC 4.2.1.2). Catalysed by fumarate hydratase subunit alpha: NP440_17375; fumarate hydratase subunit beta: NP440_17370; fumarate hydratase, class II: fumC (NP440_13670).
Step 10: (S)-Malate => Oxaloacetate. (S)-Malate + NAD+ <=> Oxaloacetate + NADH + H+ (R00342, EC 1.1.1.37). Catalysed by malate dehydrogenase: mdh (NP440_15740). Alternatively: (S)-Malate + Quinone <=> Oxaloacetate + Hydroquinone (R00361, EC 1.1.5.4). Catalysed by malate dehydrogenase (quinone): mqo (NP440_05510).

## Methylcitrate cycle (module M00982, complete in this genome)
Step 1: Oxaloacetate + Propanoyl-CoA <=> 2-Methylcitrate. 2-Methylcitrate + CoA <=> Propanoyl-CoA + Oxaloacetate + H2O (R00931, EC 2.3.3.5). Catalysed by 2-methylcitrate synthase: citZ.
Step 2: 2-Methylcitrate => 2-Methyl-trans-aconitate. Reaction R11263. No gene is listed for this step.
Step 3: 2-Methyl-trans-aconitate => (Z)-But-2-ene-1,2,3-tricarboxylate. Reaction R11264. No gene is listed for this step.
- Alternative to steps 2-3: 2-Methylcitrate => (Z)-But-2-ene-1,2,3-tricarboxylate. 2-Methylcitrate <=> (Z)-But-2-ene-1,2,3-tricarboxylate + H2O (R04424, EC 4.2.1.79). Catalysed by 2-methylcitrate dehydratase: NP440_16370.
Step 4: (Z)-But-2-ene-1,2,3-tricarboxylate <=> (2S,3R)-3-Hydroxybutane-1,2,3-tricarboxylate. (2S,3R)-3-Hydroxybutane-1,2,3-tricarboxylate <=> (Z)-But-2-ene-1,2,3-tricarboxylate + H2O (R04425, EC 4.2.1.99). Catalysed by aconitate hydratase A / 2-methylisocitrate dehydratase: acnA.
Step 5: (2S,3R)-3-Hydroxybutane-1,2,3-tricarboxylate <=> Succinate. (2S,3R)-3-Hydroxybutane-1,2,3-tricarboxylate <=> Pyruvate + Succinate (R00409, EC 4.1.3.30). Catalysed by methylisocitrate lyase: prpB (NP440_02505), prpB (NP440_16365).
Step 6: Succinate <=> Fumarate. Reaction R02164 (sdhA, sdhB, NP440_13010), as in step 8 of module M00009.
Step 7: Fumarate <=> (S)-Malate. Reaction R01082 (NP440_17375, NP440_17370, fumC), as in step 9 of module M00009.
Step 8: (S)-Malate => Oxaloacetate. Reaction R00342 (mdh), as in step 10 of module M00009. Alternatively: Reaction R00361 (mqo), as in step 10 of module M00009.

## Formaldehyde assimilation, ribulose monophosphate pathway (module M00345, complete in this genome)
Step 1: D-Ribulose 5-phosphate + Formaldehyde <=> D-arabino-Hex-3-ulose 6-phosphate (R05338, EC 4.1.2.43). Catalysed by 3-hexulose-6-phosphate synthase: hxlA (NP440_00980), hxlA (NP440_16420).
Step 2: D-arabino-Hex-3-ulose 6-phosphate <=> D-Fructose 6-phosphate (R05339, EC 5.3.1.27). Catalysed by 6-phospho-3-hexuloisomerase: hxlB (NP440_00985), hxlB (NP440_16415), hxlB (NP440_18620).
Step 3: D-Fructose 6-phosphate => D-Fructose 1,6-bisphosphate. Reaction R00756 (pfkA, NP440_03630), as in step 3 of module M00001.
Step 4: D-Fructose 1,6-bisphosphate <=> D-Glyceraldehyde 3-phosphate. Reaction R01068 (NP440_21350, NP440_03475, NP440_17630, fba, NP440_21375), as in step 4 of module M00001.

## Glycine cleavage system (module M00621, complete in this genome)
Step 1: Glycine + Lipoylprotein <=> [Protein]-S8-aminomethyldihydrolipoyllysine + CO2 (R03425, EC 1.4.4.2). Catalysed by glycine cleavage system P protein (glycine dehydrogenase) subunit 1: gcvPA (NP440_13930); glycine cleavage system P protein (glycine dehydrogenase) subunit 2: gcvPB (NP440_13925).
Step 2: [Protein]-S8-aminomethyldihydrolipoyllysine + Tetrahydrofolate <=> Dihydrolipoylprotein + 5,10-Methylenetetrahydrofolate + Ammonia (R04125, EC 2.1.2.10). Catalysed by glycine cleavage system T protein (aminomethyltransferase): gcvT (NP440_13935).
Step 3: Dihydrolipoylprotein => Lipoylprotein. Dihydrolipoylprotein + NAD+ <=> Lipoylprotein + NADH + H+ (R03815, EC 1.8.1.4). Catalysed by dihydrolipoyl dehydrogenase: lpdA.
Step 4: From the substrate of step 2: Glycine + Tetrahydrofolate => Ammonia + 5,10-Methylenetetrahydrofolate. Glycine + Tetrahydrofolate + NAD+ <=> 5,10-Methylenetetrahydrofolate + Ammonia + CO2 + NADH + H+ (R01221, EC 1.4.1.27). Catalysed by glycine cleavage system P protein (glycine dehydrogenase) subunit 1: gcvPA; glycine cleavage system P protein (glycine dehydrogenase) subunit 2: gcvPB; dihydrolipoyl dehydrogenase: lpdA; glycine cleavage system T protein (aminomethyltransferase): gcvT; glycine cleavage system H protein: gcvH (NP440_17130).

## Cysteine biosynthesis, serine => cysteine (module M00021, complete in this genome)
Step 1: L-Serine => O-Acetyl-L-serine. L-Serine + Acetyl-CoA <=> O-Acetyl-L-serine + CoA (R00586, EC 2.3.1.30). Catalysed by serine O-acetyltransferase: cysE (NP440_00555).
Step 2: O-Acetyl-L-serine + Hydrogen sulfide => L-Cysteine. O-Acetyl-L-serine + Hydrogen sulfide <=> L-Cysteine + Acetate (R00897, EC 2.5.1.47). Catalysed by cysteine synthase: cysK (NP440_00415), cysK (NP440_10990).

## Phosphate acetyltransferase-acetate kinase pathway, acetyl-CoA => acetate (module M00579, complete in this genome)
Step 1: Acetyl-CoA <=> Acetyl phosphate. Acetyl-CoA + Orthophosphate <=> CoA + Acetyl phosphate (R00230, EC 2.3.1.8). Catalysed by phosphate acetyltransferase: pta (NP440_20435).
Step 2: Acetyl phosphate <=> Acetate. ATP + Acetate <=> ADP + Acetyl phosphate (R00315, EC 2.7.2.1). Catalysed by acetate kinase: NP440_15845.

## Reductive pentose phosphate cycle (Calvin cycle) (module M00165, partly present)
Step 1: CO2 + D-Ribulose 1,5-bisphosphate => 3-Phospho-D-glycerate. Reaction R00024. No gene is listed for this step.
Step 2: 3-Phospho-D-glycerate <=> 3-Phospho-D-glyceroyl phosphate. Reaction R01512 (NP440_17520), as in step 7 of module M00001.
Step 3: 3-Phospho-D-glyceroyl phosphate <=> D-Glyceraldehyde 3-phosphate. Reaction R01061 (gap, NP440_13230), as in step 6 of module M00001. Alternatively: Reaction R01063 (NP440_13230), as in step 6 of module M00001.
Step 4: D-Glyceraldehyde 3-phosphate <=> Glycerone phosphate. Reaction R01015 (tpiA), as in step 5 of module M00001.
Step 5: D-Glyceraldehyde 3-phosphate + Glycerone phosphate <=> D-Fructose 1,6-bisphosphate. Reaction R01068 (NP440_21350, NP440_03475, NP440_17630, fba, NP440_21375), as in step 4 of module M00001.
Step 6: D-Fructose 1,6-bisphosphate => D-Fructose 6-phosphate. D-Fructose 1,6-bisphosphate + H2O <=> D-Fructose 6-phosphate + Orthophosphate (R00762, EC 3.1.3.11). Catalysed by fructose-1,6-bisphosphatase II: glpX (NP440_00655).
Step 7: D-Fructose 6-phosphate + D-Glyceraldehyde 3-phosphate <=> D-Erythrose 4-phosphate + D-Xylulose 5-phosphate. Reaction R01067 (tkt, NP440_03660, NP440_03665), as in step 8 of module M00004.
Step 8: D-Erythrose 4-phosphate + Glycerone phosphate => Sedoheptulose 1,7-bisphosphate. Sedoheptulose 1,7-bisphosphate <=> Glycerone phosphate + D-Erythrose 4-phosphate (R01829, EC 4.1.2.13). Catalysed by fructose-bisphosphate aldolase, class I: NP440_21350; fructose-bisphosphate aldolase, class II: NP440_03475, NP440_17630, fba, NP440_21375.
Step 9: From the product of step 7: D-Erythrose 4-phosphate + D-Fructose 6-phosphate <=> Sedoheptulose 7-phosphate + D-Glyceraldehyde 3-phosphate. Reaction R08575 (fsa), as in step 7 of module M00004.
Step 10: From the product of step 8: Sedoheptulose 1,7-bisphosphate => Sedoheptulose 7-phosphate. Reaction R01845. No gene is listed for this step.
Step 11: Sedoheptulose 7-phosphate + D-Glyceraldehyde 3-phosphate <=> D-Ribose 5-phosphate + D-Xylulose 5-phosphate. Reaction R01641 (tkt, NP440_03660, NP440_03665), as in step 6 of module M00004.
Step 12: D-Ribose 5-phosphate <=> D-Ribulose 5-phosphate. Reaction R01056 (rpiA, NP440_01425), as in step 5 of module M00004.
Step 13: From the product of step 11: D-Xylulose 5-phosphate <=> D-Ribulose 5-phosphate. Reaction R01529 (rpe), as in step 4 of module M00004.
Step 14: D-Ribulose 5-phosphate => D-Ribulose 1,5-bisphosphate. Reaction R01523. No gene is listed for this step.

## Semi-phosphorylative Entner-Doudoroff pathway, gluconate => glycerate-3P (module M00308, partly present)
Step 1: D-Gluconic acid => 2-Dehydro-3-deoxy-D-gluconate. Reaction R01538. No gene is listed for this step.
Step 2: 2-Dehydro-3-deoxy-D-gluconate => 2-Dehydro-3-deoxy-6-phospho-D-gluconate. ATP + 2-Dehydro-3-deoxy-D-gluconate <=> ADP + 2-Dehydro-3-deoxy-6-phospho-D-gluconate (R01541, EC 2.7.1.45). Catalysed by 2-dehydro-3-deoxygluconokinase: NP440_21815.
Step 3: 2-Dehydro-3-deoxy-6-phospho-D-gluconate <=> D-Glyceraldehyde 3-phosphate + Pyruvate (R05605, EC 4.1.2.14). Catalysed by 2-dehydro-3-deoxyphosphogluconate aldolase / (4S)-4-hydroxy-2-oxoglutarate aldolase: NP440_18615.
Step 4: D-Glyceraldehyde 3-phosphate <=> 3-Phospho-D-glyceroyl phosphate. Reaction R01061 (gap, NP440_13230), as in step 6 of module M00001. Alternatively: Reaction R01063 (NP440_13230), as in step 6 of module M00001.
Step 5: 3-Phospho-D-glyceroyl phosphate <=> 3-Phospho-D-glycerate. Reaction R01512 (NP440_17520), as in step 7 of module M00001.

## Serine biosynthesis, glycerate-3P => serine (module M00020, partly present)
Step 1: 3-Phospho-D-glycerate => 3-Phosphonooxypyruvate. 3-Phospho-D-glycerate + NAD+ <=> 3-Phosphonooxypyruvate + NADH + H+ (R01513, EC 1.1.1.95). Catalysed by D-3-phosphoglycerate dehydrogenase / 2-oxoglutarate reductase: serA (NP440_18365), NP440_21605.
Step 2: 3-Phosphonooxypyruvate => O-Phospho-L-serine. Reaction R04173. No gene is listed for this step.
Step 3: O-Phospho-L-serine => L-Serine. O-Phospho-L-serine + H2O <=> L-Serine + Orthophosphate (R00582, EC 3.1.3.3). Catalysed by phosphoserine phosphatase: NP440_18370.

## Further reactions
- Acetyl-CoA => Malonyl-CoA. ATP + Acetyl-CoA + HCO3- <=> ADP + Orthophosphate + Malonyl-CoA (R00742, EC 6.4.1.2). Catalysed by acetyl-CoA carboxylase, biotin carboxylase subunit: NP440_10940, accC (NP440_13820); acetyl-CoA carboxylase carboxyl transferase subunit alpha: accA (NP440_15775); acetyl-CoA carboxylase carboxyl transferase subunit beta: accD (NP440_15780); acetyl-CoA carboxylase biotin carboxyl carrier protein: NP440_10945, accB (NP440_13825).
- Crotonoyl-CoA <=> (S)-3-Hydroxybutanoyl-CoA. (S)-3-Hydroxybutanoyl-CoA <=> Crotonoyl-CoA + H2O (R03026, EC 4.2.1.150). Catalysed by short-chain-enoyl-CoA hydratase: NP440_10950.
- (S)-3-Hydroxybutanoyl-CoA <=> Acetoacetyl-CoA. (S)-3-Hydroxybutanoyl-CoA + NAD+ <=> Acetoacetyl-CoA + NADH + H+ (R01975, EC 1.1.1.35). Catalysed by 3-hydroxyacyl-CoA dehydrogenase: NP440_17160.
- Acetoacetyl-CoA <=> Acetyl-CoA. 2 Acetyl-CoA <=> CoA + Acetoacetyl-CoA (R00238, EC 2.3.1.9). Catalysed by acetyl-CoA C-acetyltransferase: NP440_20350.
- Pyruvate => Phosphoenolpyruvate. ATP + Pyruvate + Orthophosphate <=> AMP + Phosphoenolpyruvate + Diphosphate (R00206, EC 2.7.9.1). Catalysed by pyruvate, orthophosphate dikinase: ppdK (NP440_09820).
- Pyruvate => Oxaloacetate. ATP + Pyruvate + HCO3- <=> ADP + Orthophosphate + Oxaloacetate (R00344, EC 6.4.1.1). Catalysed by pyruvate carboxylase: pyc (NP440_15460).
- Hydrogen peroxide => Oxygen. 2 Hydrogen peroxide <=> Oxygen + 2 H2O (R00009, EC 1.11.1.6). Catalysed by catalase: NP440_04465, NP440_05730, NP440_07990, NP440_10135, NP440_10155, NP440_11530, NP440_18445.
- Glycine => L-Serine. 5,10-Methylenetetrahydrofolate + Glycine + H2O <=> Tetrahydrofolate + L-Serine (R00945, EC 2.1.2.1). Catalysed by glycine hydroxymethyltransferase: NP440_20210.
- (S)-Malate <=> Pyruvate. (S)-Malate + NAD+ <=> Pyruvate + CO2 + NADH + H+ (R00214, EC 1.1.1.38). Catalysed by malate dehydrogenase (oxaloacetate-decarboxylating): NP440_15785.
- Acetate => Acetyl-CoA. ATP + Acetate + CoA <=> AMP + Diphosphate + Acetyl-CoA (R00235, EC 6.2.1.1). Catalysed by acetyl-CoA synthetase: acsA (NP440_00120), NP440_18405.
- 10-Formyltetrahydrofolate => 5,10-Methenyltetrahydrofolate. 5,10-Methenyltetrahydrofolate + H2O <=> 10-Formyltetrahydrofolate + H+ (R01655, EC 3.5.4.9). Catalysed by methylenetetrahydrofolate dehydrogenase (NADP+) / methenyltetrahydrofolate cyclohydrolase: folD (NP440_13805).
- 5,10-Methenyltetrahydrofolate => 5,10-Methylenetetrahydrofolate. 5,10-Methylenetetrahydrofolate + NADP+ <=> 5,10-Methenyltetrahydrofolate + NADPH (R01220, EC 1.5.1.5). Catalysed by methylenetetrahydrofolate dehydrogenase (NADP+) / methenyltetrahydrofolate cyclohydrolase: folD.
- Propanoyl-CoA => Propenoyl-CoA. Electron-transferring flavoprotein + Propanoyl-CoA <=> Reduced electron-transferring flavoprotein + Propenoyl-CoA (R04432, EC 1.3.8.1). Catalysed by butyryl-CoA dehydrogenase: NP440_20335.
- 3-Oxopropanoate => Acetyl-CoA. 3-Oxopropanoate + CoA + NAD+ <=> Acetyl-CoA + CO2 + NADH + H+ (R00705, EC 1.2.1.18, 1.2.1.27). Catalysed by malonate-semialdehyde dehydrogenase (acetylating) / methylmalonate-semialdehyde dehydrogenase: NP440_02335, NP440_03765, NP440_05065, NP440_09710, NP440_09740.
- 3-Oxopropanoate => Acetyl-CoA. 3-Oxopropanoate + CoA + NADP+ <=> Acetyl-CoA + CO2 + NADPH + H+ (R00706, EC 1.2.1.18). Catalysed by malonate-semialdehyde dehydrogenase (acetylating) / methylmalonate-semialdehyde dehydrogenase: NP440_02335, NP440_03765, NP440_05065, NP440_09710, NP440_09740.
- Oxaloacetate => Phosphoenolpyruvate. ATP + Oxaloacetate <=> ADP + Phosphoenolpyruvate + CO2 (R00341, EC 4.1.1.49). Catalysed by phosphoenolpyruvate carboxykinase (ATP): pckA (NP440_16595).
- D-Ribose 5-phosphate <=> 5-Phospho-alpha-D-ribose 1-diphosphate. ATP + D-Ribose 5-phosphate <=> AMP + 5-Phospho-alpha-D-ribose 1-diphosphate (R01049, EC 2.7.6.1). Catalysed by ribose-phosphate pyrophosphokinase: NP440_00305, NP440_19080.
- Pyruvate => Acetyl-CoA. Pyruvate + CoA + NAD+ <=> Acetyl-CoA + CO2 + NADH + H+ (R00209, EC 1.2.1.104). Catalysed by pyruvate dehydrogenase E1 component subunit alpha: pdhA (NP440_15560); pyruvate dehydrogenase E1 component subunit beta: NP440_15555; dihydrolipoyl dehydrogenase: lpdA; pyruvate dehydrogenase E2 component (dihydrolipoyllysine-residue acetyltransferase): NP440_10320, NP440_15550, NP440_21720.
- Butanoyl-CoA => Crotonoyl-CoA. Butanoyl-CoA + FAD <=> FADH2 + Crotonoyl-CoA (R01175, EC 1.3.8.1). Catalysed by butyryl-CoA dehydrogenase: NP440_20335.
- (S)-3-Hydroxybutanoyl-CoA <=> Acetoacetyl-CoA. (S)-3-Hydroxybutanoyl-CoA + NADP+ <=> Acetoacetyl-CoA + NADPH + H+ (R01976, EC 1.1.1.157). Catalysed by 3-hydroxybutyryl-CoA dehydrogenase: NP440_20345.
- 2-Oxoglutarate => Succinyl-CoA. 2-Oxoglutarate + CoA + NAD+ <=> Succinyl-CoA + CO2 + NADH + H+ (R08549, EC 1.2.1.105). Catalysed by 2-oxoglutarate dehydrogenase E1 component: NP440_10765; dihydrolipoyl dehydrogenase: lpdA; 2-oxoglutarate dehydrogenase E2 component (dihydrolipoamide succinyltransferase): odhB.
- alpha-D-Glucose 6-phosphate <=> beta-D-Fructose 6-phosphate (R02740, EC 5.3.1.9). Catalysed by glucose-6-phosphate isomerase: NP440_16695.
- L-Serine => Ammonia + Pyruvate. L-Serine <=> Pyruvate + Ammonia (R00220, EC 4.3.1.17, 4.3.1.19). Catalysed by L-serine dehydratase: sdaAA (NP440_15020), sdaAB (NP440_15025); threonine dehydratase: ilvA (NP440_18320).
- D-Gluconic acid => 6-Phospho-D-gluconate. ATP + D-Gluconic acid <=> ADP + 6-Phospho-D-gluconate (R01737, EC 2.7.1.12). Catalysed by gluconokinase: gntK (NP440_02955).

## Modules complete in this genome
- Cysteine biosynthesis, serine => cysteine (M00021)
- Formaldehyde assimilation, ribulose monophosphate pathway (M00345)
- Citrate cycle, first carbon oxidation, oxaloacetate => 2-oxoglutarate (M00010)
- Citrate cycle, second carbon oxidation, 2-oxoglutarate => oxaloacetate (M00011)
- Glycolysis, core module involving three-carbon compounds (M00002)
- Pentose phosphate pathway (Pentose phosphate cycle) (M00004)
- PRPP biosynthesis, ribose-5P => PRPP (M00005)
- Pentose phosphate pathway, oxidative phase, glucose-6P => ribulose-5P (M00006)
- Glycolysis (Embden-Meyerhof pathway), glucose => pyruvate (M00001)
- Pentose phosphate pathway, non-oxidative phase, fructose-6P => ribose-5P (M00007)
- Citrate cycle (TCA cycle, Krebs cycle) (M00009)
- Glycine cleavage system (M00621)
- Phosphate acetyltransferase-acetate kinase pathway, acetyl-CoA => acetate (M00579)
- Pentose phosphate pathway, archaea, fructose-6P => ribose-5P (M00580)
- Pyruvate oxidation, pyruvate => acetyl-CoA (M00307)
- Methylcitrate cycle (M00982)
